SRR9275470.asm1 (Gibbons-Lab/2021_microbiome_course_data): Arginine and proline metabolism
Organism: an organism or community that the file does not name
29 reactions and 20 genes.
The model file names no subsystems; reactions are grouped by the subsystem or pathway that their identifiers have in BiGG, VMH, KEGG or MetaCyc, so a group may be only a fragment of its pathway.

1. Aminobutyraldehyde dehydrogenase, EC 1.2.1.-, 1.2.1.19, 1.2.1.3
   4-Aminobutanal + H2O + NAD+ → 4-Aminobutanoate + 2 H+ + NADH  (cytosol)
   Genes: k141_42_145

2. 4-aminobutyrate transaminase, EC 2.6.1.19
   4-Aminobutanoate + 2-Oxoglutarate → L-Glutamate + Succinic semialdehyde  (cytosol)
   Genes: k141_114_63 or k141_42_84

3. N-acetylglutamate synthase, EC 2.3.1.1
   Acetyl-CoA + L-Glutamate → N-Acetyl-L-glutamate + CoA + H+  (cytosol)
   Genes: k141_42_86 or k141_86_10

4. Acetylglutamate kinase, EC 2.7.2.8
   N-Acetyl-L-glutamate + ATP → N-Acetyl-L-glutamyl 5-phosphate + ADP  (cytosol)
   Genes: k141_42_85

5. N-acetyl-g-glutamyl-phosphate reductase, EC 1.2.1.38
   N-Acetyl-L-glutamate 5-semialdehyde + NADP+ + Phosphate ⇌ N-Acetyl-L-glutamyl 5-phosphate + H+ + NADPH  (cytosol)
   Genes: k141_42_87

6. Acetylornithine transaminase, EC 2.6.1.11
   N2-Acetyl-L-ornithine + 2-Oxoglutarate ⇌ N-Acetyl-L-glutamate 5-semialdehyde + L-Glutamate  (cytosol)
   Genes: k141_42_84

7. Glutamate 5-kinase, EC 2.7.2.11
   ATP + L-Glutamate → ADP + L-Glutamate 5-phosphate  (cytosol)
   Genes: k141_42_55 or k141_70_6

8. Glutamate-5-semialdehyde dehydrogenase, EC 1.2.1.41
   L-Glutamate 5-phosphate + H+ + NADPH → L-Glutamate 5-semialdehyde + NADP+ + Phosphate  (cytosol)
   Genes: k141_42_55

9. L-glutamate 5-semialdehyde dehydratase (spontaneous)
   L-Glutamate 5-semialdehyde → 1-Pyrroline-5-carboxylate + H2O + H+  (cytosol)
   Genes: none (spontaneous)

10. Pyrroline-5-carboxylate reductase, EC 1.5.1.2
   1-Pyrroline-5-carboxylate + 2 H+ + NADPH → NADP+ + L-Proline  (cytosol)
   Genes: k141_108_38

11. Pyrroline-5-carboxylate reductase(nadh), EC 1.5.1.2, 1.5.99.8
   1-Pyrroline-5-carboxylate + 2 H+ + NADH → NAD+ + L-Proline  (cytosol)
   Genes: k141_108_38

12. Ornithine transaminase, EC 2.6.1.13
   2-Oxoglutarate + Ornithine ⇌ L-Glutamate 5-semialdehyde + L-Glutamate  (cytosol)
   Genes: k141_42_84

13. Glutamate 5 semialdehyde dehydrogenase, EC 1.2.1.41
   L-Glutamate 5-phosphate + H+ + NADH → L-Glutamate 5-semialdehyde + NAD+ + Phosphate  (cytosol)
   Genes: k141_42_55

14. Succinate-semialdehyde dehydrogenase (NAD), EC 1.2.1.16, 1.2.1.24
   H2O + NAD+ + Succinic semialdehyde → 2 H+ + NADH + Succinate  (cytosol)
   Genes: k141_42_145 or k141_78_24

15. Succinate-semialdehyde dehydrogenase (NADP), EC 1.2.1.16, 1.2.1.79
   H2O + NADP+ + Succinic semialdehyde → 2 H+ + NADPH + Succinate  (cytosol)
   Genes: k141_42_145 or k141_78_24

16. Acetylornithine deacetylase, EC 3.5.1.14, 3.5.1.16
   N2-Acetyl-L-ornithine + H2O → Acetate + Ornithine  (cytosol)
   Genes: k141_42_86

17. Ornithine carbamoyltransferase, EC 2.1.3.3
   Carbamoyl phosphate + Ornithine ⇌ L-Citrulline + H+ + Phosphate  (cytosol)
   Genes: k141_42_83

18. Argininosuccinate synthase, EC 6.3.4.5
   L-Aspartate + ATP + L-Citrulline → AMP + N(omega)-(L-Arginino)succinate + H+ + Diphosphate  (cytosol)
   Genes: k141_42_80 or k141_42_81

19. Argininosuccinate lyase, EC 4.3.2.1
   N(omega)-(L-Arginino)succinate ⇌ L-Arginine + Fumarate  (cytosol)
   Genes: k141_29_49 or k141_42_80 or k141_42_81

20. L Arginine pyruvate transaminase, EC 2.6.1.84
   L-Arginine + Pyruvate ⇌ 2-Oxoarginine + L-Alanine  (cytosol)
   Genes: k141_114_68

21. Carbamoyl-phosphate synthase (glutamine-hydrolysing), EC 6.3.5.5
   2 ATP + L-Glutamine + H2O + Bicarbonate → 2 ADP + Carbamoyl phosphate + L-Glutamate + 2 H+ + Phosphate  (cytosol)
   Genes: k141_124_34 or k141_124_35 or k141_64_184 or (k141_124_34 and k141_124_35)

22. 5-methylthioribose kinase, EC 2.7.1.100
   5-Methylthio-D-ribose + ATP → 5-Methylthio-5-deoxy-D-ribose 1-phosphate + ADP + H+  (cytosol)

23. 5-methylthioribose-1-phosphate isomerase, EC 5.3.1.23
   5-Methylthio-5-deoxy-D-ribose 1-phosphate ⇌ 5-Methylthio-5-deoxy-D-ribulose 1-phosphate  (cytosol)

24. 5-Methylthio-5-deoxy-D-ribulose 1-phosphate dehydratase, EC 4.2.1.109
   5-Methylthio-5-deoxy-D-ribulose 1-phosphate → 2,3-diketo-5-methylthio-1-phosphopentane + H2O  (cytosol)

25. L erythro 4 Hydroxyglutamate2 oxoglutarate aminotransferase, EC 2.6.1.23
   2-Oxoglutarate + L erythro 4 Hydroxyglutamate → 4 Hydroxy 2 oxoglutarate + L-Glutamate  (cytosol)
   Genes: k141_70_5

26. L hydroxyproline reductase  NAD, EC 1.5.1.12, 1.5.1.2
   L 1 Pyrroline 3 hydroxy 5 carboxylate + 2 H+ + NADH → Trans 4 Hydroxy L proline + NAD+  (cytosol)
   Genes: k141_108_38

27. L hydroxyproline reductase  NADP, EC 1.5.1.12, 1.5.1.2
   L 1 Pyrroline 3 hydroxy 5 carboxylate + 2 H+ + NADPH ⇌ Trans 4 Hydroxy L proline + NADP+  (cytosol)
   Genes: k141_108_38

28. Trans-4-Hydroxy-L-proline:NAD+ 5-oxidoreductase Arginine and proline metabolism EC:1.5.1.2, EC 1.5.1.12
   Trans 4 Hydroxy L proline + NAD+ ⇌ L 1 Pyrroline 3 hydroxy 5 carboxylate + 2 H+ + NADH  (cytosol)
   Genes: k141_108_38

29. L-1-pyrroline-3-hydroxy-5-carboxylate dehydrogenase, EC 1.2.1.88, 1.5.1.12
   L 1 Pyrroline 3 hydroxy 5 carboxylate + 2 H2O + NAD+ → L erythro 4 Hydroxyglutamate + H+ + NADH  (cytosol)